Peptostreptococcus_stomatis_DSM_17678 (opencobra/cobratoolbox), a genome-scale metabolic model of Peptostreptococcus stomatis DSM 17678: subsystems with one or two reactions

beta-Alanine metabolism
- 4-Aminobutanal + H2O + NAD+ → 4-Aminobutanoate + 2 H+ + NADH in the cytosol. Aminobutyraldehyde Dehydrogenase (EC 1.2.1.-, 1.2.1.19, 1.2.1.3), encoded by g.2602.peg.697 or g.2602.peg.1723.
- L-aspartate(1-) + H+ → beta-alanine + CO2 in the cytosol. Aspartate 1-Decarboxylase (EC 4.1.1.11, 4.1.1.15), encoded by 596315.3.peg.1701.

Fatty acid oxidation
- acyl carrier protein + Acetyl-CoA ⇌ Acetyl-ACP + CoA in the cytosol. Acetyl Coenzyme A Acp Transacylase (EC 2.3.1.-, 2.3.1.179, 2.3.1.180), encoded by g.2602.peg.1204 and g.2602.peg.1787.
- acyl carrier protein + Malonyl-CoA ⇌ CoA + Malonyl-[acyl-carrier protein] in the cytosol. Malonyl Coenzyme A-Acp Transacylase (EC 2.3.1.-, 2.3.1.0, 2.3.1.39), encoded by g.2602.peg.1814.

Glutathione metabolism
- L-cysteinylglycine + H2O → L-cysteine + Glycine in the cytosol. Alanyl Aminopeptidase (Cys-Gly) (EC 3.4.11.1, 3.4.11.2, 3.4.11.23), encoded by g.2602.peg.23 or (g.2602.peg.896 or g.2602.peg.1373).
- L-cysteinylglycine + L-glutamate(1-) → Reduced glutathione + H2O in the cytosol. Gamma-glutamyltransferase, encoded by unknown gene.

Biotin metabolism
- Holocarboxylase (biotin covalent bound to Lys residue of apoC) + ATP + Bicarbonate → ADP + Carboxybiotin-carboxyl-carrier protein + H+ + phosphate in the cytosol. biotin-carboxyl-carrier-protein:carbon-dioxide ligase (ADP-forming), encoded by g.2602.peg.1333 and g.2602.peg.1243 and unknown gene and g.2602.peg.1240.
- S-Adenosyl-L-methionine + Dethiobiotin + Sulfur → Biotin + 5-Deoxyadenosine + H+ + L-methionine in the cytosol. Biotin synthase (EC 2.8.1.6), encoded by 596315.3.peg.1627.

Histidine metabolism
- N-Formimidoyl-L-glutamate + H2O + H+ → Formamide + L-glutamate(1-) in the cytosol. formimidoylglutamase (EC 3.5.3.8), encoded by g.2602.peg.807.

Urea cycle
- L-Glutamate 5-semialdehyde → 1-Pyrroline-5-carboxylate + H2O + H+ in the cytosol. L-Glutamate 5-Semialdehyde Dehydratase (Spontaneous), encoded by unknown gene.
- H+ + Ornithine → CO2 + Putrescine in the cytosol. Ornithine Decarboxylase (EC 4.1.1.17), encoded by g.2602.peg.1172 or g.2602.peg.1676.

tRNA Charging
- ATP + L-glutamate(1-) + tRNA (Glu) → AMP + L-Glutamyl-tRNA(Glu) + Diphosphate in the cytosol. Glutamyl-tRNA synthetase (EC 6.1.1, 6.1.1.17, 6.1.1.24), encoded by g.2602.peg.1738.

Glyoxylate and dicarboxylate metabolism
- ATP + D-glycerate → D-Glycerate 2-phosphate + ADP + H+ in the cytosol. Glycerate Kinase (EC 2.7.1.165, 2.7.1.31), encoded by g.2602.peg.253.

Tetrahydrobiopterin metabolism
- GTP + H2O → 7,8-dihydroneopterin 3-triphosphate(4-) + Formate + H+ in the cytosol. GTP Cyclohydrolase I (EC 3.5.4.16), encoded by g.2602.peg.15.

Miscellaneous
- Hydrogen peroxide + H+ + NADH ⇌ 2 H2O + NAD+ in the cytosol. NADH peroxidase, encoded by g.2602.peg.1724 or g.2602.peg.1724.
- CO2 + H2O ⇌ H+ + Bicarbonate in the cytosol. Carboxylic Acid Dissociation, encoded by unknown gene.

Lipopolysaccharide biosynthesis
- CTP + 3-Deoxy-D-manno-2-octulosonate → CMP-3-deoxy-D-manno-octulosonate + Diphosphate in the cytosol. 3-deoxy-manno-octulosonate cytidylyltransferase (EC 2.7.7.38), encoded by g.2602.peg.997.

Taurine and hypotaurine metabolism
- L-cysteate(1-) + H+ → CO2 + Taurine in the cytosol. 3-Sulfoalanine Carboxy-Lyase (EC 4.1.1.15, 4.1.1.29), encoded by g.2602.peg.1172.

Oxidative phosphorylation
- H2O + Diphosphate → H+ + 2 phosphate in the cytosol. Inorganic Diphosphatase (EC 3.6.1.1), encoded by g.2602.peg.738.

ROS detoxification
- 2 H+ + 2 superoxide → Hydrogen peroxide + O2 in the cytosol. Superoxide Dismutase (EC 1.15.1.1), encoded by g.2602.peg.1411.
- Hydrogen peroxide + Reduced thioredoxin → 2 H2O + Oxidized thioredoxin in the cytosol. hydrogen peroxide reductase (thioredoxin) (EC 1.11.1.15, 1.11.1.16), encoded by g.2602.peg.112.

Others
- H2O + Peptide-L-methionine + Oxidized thioredoxin ⇌ Peptide-L-methionine (R)-S-oxide + Reduced thioredoxin in the cytosol. Peptide-methionine thioredoxin-disulfide S-oxidoreductase, encoded by g.2602.peg.103.

Tyrosine metabolism
- 2-Oxoglutarate + L-tyrosine ⇌ 3-(4-hydroxyphenyl)pyruvate + L-glutamate(1-) in the cytosol. Tyrosine Transaminase (EC 2.6.1.1, 2.6.1.5, 2.6.1.57), encoded by (g.2602.peg.76 or g.2602.peg.554 or g.2602.peg.342 or g.2602.peg.1768 or g.2602.peg.1529) or g.2602.peg.342.

Unassigned
- ATP + D-glycerate → 3-Phospho-D-glycerate + ADP + H+ in the cytosol. ATP:(R)-Glycerate 3-Phosphotransferase Ec:2.7.1.31, encoded by g.2602.peg.253.